iEde2091 (ssbio/E_dermatitidis_model): Butanoate metabolism
Organism: an organism or community that the file does not name
5 reactions.
The model file names no subsystems; reactions are grouped by the subsystem or pathway that their identifiers have in BiGG, VMH, KEGG or MetaCyc, so a group may be only a fragment of its pathway.

1. Acetoacetate:CoA ligase (AMP-forming)
   ATP + CoA + Acetoacetate -> Acetoacetyl-CoA + PPi + AMP  (cytosol)

2. (R,R)-Butane-2,3-diol:NAD+ oxidoreductase
   NAD + BDOH <-> H+ + NADH + (-)-acetoin  (cytosol)

3. (2S)-2-hydroxy-2-methyl-3-oxobutanoate carboxy-lyase [(3R)-3-hydroxybutan-2-one-forming]
   (2S)-2-hydroxy-2-methyl-3-oxobutanoate -> CO2 + (-)-acetoin  (cytosol)

4. Acetoacetate:CoA ligase (AMP-forming)
   CoA + ATP + Acetoacetate -> PPi + AMP + Acetoacetyl-CoA  (mitochondrial intermembrane space)

5. (R,R)-Butane-2,3-diol:NAD+ oxidoreductase
   NAD + BDOH <-> H+ + NADH + (-)-acetoin  (mitochondrial intermembrane space)